Degradation of aromatic compounds - Culex quinquefasciatus (southern house mosquito)
KEGG pathway cqu01220
Organism: Culex quinquefasciatus (southern house mosquito) (Eukaryotes > Animals > Insects > Diptera)
Derived from the reference map by orthology, which does not show that the pathway is active here.
Class: Pathway map

## Reactions
epsilon-Caprolactone => 6-Hydroxyhexanoic acid. epsilon-Caprolactone + H2O <=> 6-Hydroxyhexanoic acid (R03751, EC 3.1.1.17). Catalysed by gluconolactonase: CpipJ_CPIJ007125, CpipJ_CPIJ007230.
6-Hydroxyhexanoic acid => Adipate semialdehyde. 6-Hydroxyhexanoic acid + NADP+ <=> Adipate semialdehyde + NADPH + H+ (R05231, EC 1.1.1.2). Catalysed by alcohol dehydrogenase (NADP+): CpipJ_CPIJ003722.
1-Hydroxymethylnaphthalene => 1-Naphthaldehyde. 1-Hydroxymethylnaphthalene + NAD+ <=> 1-Naphthaldehyde + NADH + H+ (R06917, EC 1.1.1.1). Catalysed by S-(hydroxymethyl)glutathione dehydrogenase / alcohol dehydrogenase: CpipJ_CPIJ008783.
(2-Naphthyl)methanol => 2-Naphthaldehyde. (2-Naphthyl)methanol + NAD+ <=> 2-Naphthaldehyde + NADH + H+ (R06927, EC 1.1.1.1). Catalysed by S-(hydroxymethyl)glutathione dehydrogenase / alcohol dehydrogenase: CpipJ_CPIJ008783.
